De Novo Triacylglycerol Biosynthesis TG(18:3(6Z,9Z,12Z)/18:3(6Z,9Z,12Z)/22:0) (SMP0075622, PW076638)

Organism: Bos taurus
Category: Metabolic

Description:
A triglyceride (TG, triacylglycerol, TAG, or triacylglyceride) is an ester derived from glycerol and three fatty acids. Triglycerides are the main constituents of body fat in humans and other animals, as well as vegetable fat. They are also present in the blood to enable the bidirectional transference of adipose fat and blood glucose from the liver, and are a major component of human skin oils (Wikipedia). De novo biosynthesis of triglycerides is also known as the phosphatidic acid pathway, and it is mainly associated with the liver and adipose tissue. All membrane-localized enzymes are coloured dark green in the image. First, dihydroxyacetone phosphate (or glycerone phosphate) from glycolysis is used by the cytosolic enzyme glycerol-3-phosphate dehydrogenase [NAD(+)] to synthesize sn-glycerol 3-phosphate. Second, the mitochondrial outer membrane enzyme glycerol-3-phosphate acyltransferase esterifies an acyl-group to the sn-1 position of sn-glycerol 3-phosphate to form 1-acyl-sn-glycerol 3-phosphate (lysophosphatidic acid or LPA). The next three steps are localized to the endoplasmic reticulum membrane. The enzyme 1-acyl-sn-glycerol-3-phosphate acyltransferase converts LPA into phosphatidic acid (1,2-diacyl-sn-glycerol 3-phosphate) by esterifying an acyl-group to the sn-2 position of the glycerol backbone. Next, magnesium-dependent phosphatidate phosphatase catalyzes the conversion of phosphatidic acid into diacylglycerol. Last, the enzyme diacylglycerol O-acyltransferase synthesizes triacylglycerol from diacylglycerol and a fatty acyl-CoA.

Reactions and transport:
1. NADH + Dihydroxyacetone phosphate + Hydrogen Ion => NAD + Glycerol 3-phosphate; catalyst: Glycerol-3-phosphate dehydrogenase [NAD(+)], cytoplasmic (GPD1)
2. gamma-Linolenoyl-CoA + Glycerol 3-phosphate => Coenzyme A + LPA(18:3(6Z,9Z,12Z)/0:0); catalyst: Dihydroxyacetone phosphate acyltransferase (GNPAT)
3. Transport: LPA(18:3(6Z,9Z,12Z)/0:0) [Mitochondrial Outer Membrane] => LPA(18:3(6Z,9Z,12Z)/0:0) [Endoplasmic Reticulum Membrane]
4. LPA(18:3(6Z,9Z,12Z)/0:0) + gamma-Linolenoyl-CoA => Coenzyme A + PA(18:3(6Z,9Z,12Z)/18:3(6Z,9Z,12Z)); catalyst: 1-acyl-sn-glycerol-3-phosphate acyltransferase alpha (AGPAT1)
5. Water + PA(18:3(6Z,9Z,12Z)/18:3(6Z,9Z,12Z)) => DG(18:3(6Z,9Z,12Z)/18:3(6Z,9Z,12Z)/0:0) + Phosphate; catalyst: Lipin 1 (LPIN1)
6. DG(18:3(6Z,9Z,12Z)/18:3(6Z,9Z,12Z)/0:0) + Docosanoyl-CoA => Coenzyme A + TG(18:3(6Z,9Z,12Z)/18:3(6Z,9Z,12Z)/22:0); catalyst: Diacylglycerol O-acyltransferase 1 (DGAT1)

Linked pathways:
Glycolysis via Dihydroxyacetone phosphate

Proteins:
Glycerol-3-phosphate dehydrogenase [NAD(+)], cytoplasmic (GPD1, Q5EA88); Dihydroxyacetone phosphate acyltransferase (GNPAT, A4IF87); Lipin 1 (LPIN1, E1BPE8); Diacylglycerol O-acyltransferase 1 (DGAT1, Q8MK44); 1-acyl-sn-glycerol-3-phosphate acyltransferase alpha (AGPAT1, Q95JH2)

Metabolites:
Coenzyme A; DG(18:3(6Z,9Z,12Z)/18:3(6Z,9Z,12Z)/0:0); Dihydroxyacetone phosphate; Docosanoyl-CoA; Glycerol 3-phosphate; Hydrogen Ion; LPA(18:3(6Z,9Z,12Z)/0:0); NAD; NADH; PA(18:3(6Z,9Z,12Z)/18:3(6Z,9Z,12Z)); Phosphate; TG(18:3(6Z,9Z,12Z)/18:3(6Z,9Z,12Z)/22:0); Water; gamma-Linolenoyl-CoA